Cardiolipin Biosynthesis CL(8:0/11:0/a-15:0/19:0) (SMP0669110)

Organism: Rattus norvegicus
Category: Metabolite Pathway / Metabolic
Propagated by homology from SMP0227747

Description
Cardiolipin (CL) is an important component of the inner mitochondrial membrane where it constitutes about 20% of the total lipid composition. It is essential for the optimal function of numerous enzymes that are involved in mitochondrial energy metabolism (Wikipedia). Cardiolipin biosynthesis occurs mainly in the mitochondria, but there also exists an alternative synthesis route for CDP-diacylglycerol that takes place in the endoplasmic reticulum. This second route may supplement this pathway. All membrane-localized enzymes are coloured dark green in the image. First, dihydroxyacetone phosphate (or glycerone phosphate) from glycolysis is used by the cytosolic enzyme glycerol-3-phosphate dehydrogenase [NAD(+)] to synthesize sn-glycerol 3-phosphate. Second, the mitochondrial outer membrane enzyme glycerol-3-phosphate acyltransferase esterifies an acyl-group to the sn-1 position of sn-glycerol 3-phosphate to form 1-acyl-sn-glycerol 3-phosphate (lysophosphatidic acid or LPA). Third, the enzyme 1-acyl-sn-glycerol-3-phosphate acyltransferase converts LPA into phosphatidic acid (PA or 1,2-diacyl-sn-glycerol 3-phosphate) by esterifying an acyl-group to the sn-2 position of the glycerol backbone. PA is then transferred to the inner mitochondrial membrane to continue cardiolipin synthesis. Fourth, magnesium-dependent phosphatidate cytidylyltransferase catalyzes the conversion of PA into CDP-diacylglycerol. Fifth, CDP-diacylglycerol--glycerol-3-phosphate 3-phosphatidyltransferase synthesizes phosphatidylglycerophosphate (PGP). Sixth, phosphatidylglycerophosphatase and protein-tyrosine phosphatase dephosphorylates PGP to form phosphatidylglycerol (PG). Last, cardiolipin synthase catalyzes the synthesis of cardiolipin by transferring a phosphatidyl group from a second CDP-diacylglycerol to PG. It requires a divalent metal cation cofactor.

References
PMID 15057822, PMID 22673903, PMID 15489334, PMID 15632090